Fructose and mannose metabolism - Candidatus Karelsulcia muelleri CARI
KEGG pathway sum00051
Organism: Candidatus Karelsulcia muelleri CARI (Prokaryotes > Bacteria > Bacteroidota > Karelsulcia)
Derived from the reference map by orthology, which does not show that the pathway is active here.
Class: Metabolism > Carbohydrate metabolism

Reactions:
D-Fructose 6-phosphate => D-Fructose 1,6-bisphosphate. ATP + D-Fructose 6-phosphate <=> ADP + D-Fructose 1,6-bisphosphate (R00756, EC 2.7.1.11). Catalysed by 6-phosphofructokinase 1: pfkA (SMCARI_278).
D-Fructose 1,6-bisphosphate <=> D-Glyceraldehyde 3-phosphate. D-Fructose 1,6-bisphosphate <=> Glycerone phosphate + D-Glyceraldehyde 3-phosphate (R01068, EC 4.1.2.13). Catalysed by fructose-bisphosphate aldolase, class II: fbaA (SMCARI_230).
D-Fructose 1-phosphate <=> Glycerone phosphate + D-Glyceraldehyde (R02568, EC 4.1.2.13). Catalysed by fructose-bisphosphate aldolase, class II: fbaA.
